A KEGG organism pathway
Organism: Treponema primitia (Prokaryotes > Bacteria > Spirochaetota > Treponema) (part 2 of 2)
Derived from the reference map by orthology, which does not show that the pathway is active here.

[Further reactions]
  trans,trans-Farnesyl diphosphate <=> all-trans-Octaprenyl diphosphate. trans,trans-Farnesyl diphosphate + 5 Isopentenyl diphosphate <=> all-trans-Octaprenyl diphosphate + 5 Diphosphate (R09248, EC 2.5.1.90). Catalysed by octaprenyl-diphosphate synthase: TREPR_0716.
  Acyl-carrier protein + Malonyl-CoA <=> Malonyl-[acyl-carrier protein]. Malonyl-CoA + Acyl-carrier protein <=> CoA + Malonyl-[acyl-carrier protein] (R01626, EC 2.3.1.39). Catalysed by [acyl-carrier-protein] S-malonyltransferase: TREPR_1279.
  Acetyl-CoA <=> Malonyl-CoA. ATP + Acetyl-CoA + HCO3- <=> ADP + Orthophosphate + Malonyl-CoA (R00742, EC 6.4.1.2). Catalysed by acetyl-CoA carboxylase, biotin carboxylase subunit: TREPR_1270; acetyl-CoA carboxylase carboxyl transferase subunit alpha: accA_2 (TREPR_0988), accA_1 (TREPR_1268); acetyl-CoA carboxylase carboxyl transferase subunit beta: accD_2 (TREPR_0989), accD_1 (TREPR_1269); acetyl-CoA carboxylase biotin carboxyl carrier protein: TREPR_1271.
  Acetate <=> Acetyl-CoA. ATP + Acetate + CoA <=> AMP + Diphosphate + Acetyl-CoA (R00235, EC 6.2.1.1). Catalysed by acetyl-CoA synthetase: TREPR_0157, TREPR_1800.
  cis-beta-D-Glucosyl-2-hydroxycinnamate <=> cis-2-Hydroxycinnamate. cis-beta-D-Glucosyl-2-hydroxycinnamate + H2O <=> cis-2-Hydroxycinnamate + D-Glucose (R04998, EC 3.2.1.21). Catalysed by beta-glucosidase: TREPR_1329; beta-glucosidase: TREPR_1605, TREPR_1611.
  Malonyl-CoA <=> Dodecanoyl-[acyl-carrier protein]. Malonyl-CoA + Acetyl-CoA <=> Dodecanoyl-[acyl-carrier protein] (R11671). Catalysed by 3-oxoacyl-[acyl-carrier protein] reductase: fabG (TREPR_1278); [acyl-carrier-protein] S-malonyltransferase: TREPR_1279.
  L-Aspartate <=> Oxaloacetate. L-Aspartate + 2-Oxoglutarate <=> Oxaloacetate + L-Glutamate (R00355, EC 2.6.1.1). Catalysed by aspartate aminotransferase: TREPR_2697.
  Pyruvate <=> Phosphoenolpyruvate. ATP + Pyruvate <=> ADP + Phosphoenolpyruvate (R00200, EC 2.7.1.40). Catalysed by pyruvate kinase: pyk (TREPR_0649).
  Pyruvate <=> Acetyl-CoA. Pyruvate + CoA + NAD+ <=> Acetyl-CoA + CO2 + NADH + H+ (R00209, EC 1.2.1.104). Catalysed by dihydrolipoyl dehydrogenase: TREPR_3835.
  Pyruvate <=> Acetyl-CoA. 2 Reduced ferredoxin + Acetyl-CoA + CO2 + 2 H+ <=> 2 Oxidized ferredoxin + Pyruvate + CoA (R01196, EC 1.2.7.1, 1.2.7.11). Catalysed by 2-oxoglutarate/2-oxoacid ferredoxin oxidoreductase subunit alpha: vorB (TREPR_3421); 2-oxoglutarate/2-oxoacid ferredoxin oxidoreductase subunit beta: TREPR_3420; pyruvate-ferredoxin/flavodoxin oxidoreductase: nifJ (TREPR_1990).
  Oxaloacetate <=> Phosphoenolpyruvate. GTP + Oxaloacetate <=> GDP + Phosphoenolpyruvate + CO2 (R00431, EC 4.1.1.32). Catalysed by phosphoenolpyruvate carboxykinase (GTP): TREPR_3050.
  Oxaloacetate <=> Phosphoenolpyruvate. ITP + Oxaloacetate <=> IDP + Phosphoenolpyruvate + CO2 (R00726, EC 4.1.1.32). Catalysed by phosphoenolpyruvate carboxykinase (GTP): TREPR_3050.
  (S)-4-Hydroxymandelate <=> 4-Hydroxyphenylglyoxylate. (S)-4-Hydroxymandelate + Oxygen <=> 4-Hydroxyphenylglyoxylate + Hydrogen peroxide (R06633, EC 1.1.3.46). Catalysed by 4-hydroxymandelate oxidase: TREPR_3177.
  L-Tyrosine <=> 3-(4-Hydroxyphenyl)pyruvate. L-Tyrosine + 2-Oxoglutarate <=> 3-(4-Hydroxyphenyl)pyruvate + L-Glutamate (R00734, EC 2.6.1.1, 2.6.1.9). Catalysed by histidinol-phosphate aminotransferase: hisC; aspartate aminotransferase: TREPR_2697.
  Dimethylallyl diphosphate <=> tRNA containing 6-isopentenyladenosine. Dimethylallyl diphosphate + tRNA adenine <=> Diphosphate + tRNA containing 6-isopentenyladenosine (R01122, EC 2.5.1.75). Catalysed by tRNA dimethylallyltransferase: miaA (TREPR_2531).
  Dimethylallyl diphosphate <=> 1-Hydroxy-2-methyl-2-butenyl 4-diphosphate. Dimethylallyl diphosphate + 2 Oxidized ferredoxin + H2O <=> 1-Hydroxy-2-methyl-2-butenyl 4-diphosphate + 2 Reduced ferredoxin + 2 H+ (R08210, EC 1.17.7.4). Catalysed by 4-hydroxy-3-methylbut-2-en-1-yl diphosphate reductase: ispH.
  L-Valine <=> 3-Methyl-2-oxobutanoic acid. L-Valine + Pyruvate <=> 3-Methyl-2-oxobutanoic acid + L-Alanine (R01215, EC 2.6.1.66). Catalysed by alanine-synthesizing transaminase: TREPR_0993.
  2-Oxoglutarate <=> Succinyl-CoA. 2 Reduced ferredoxin + Succinyl-CoA + CO2 + 2 H+ <=> 2 Oxidized ferredoxin + 2-Oxoglutarate + CoA (R01197, EC 1.2.7.11, 1.2.7.3). Catalysed by 2-oxoglutarate/2-oxoacid ferredoxin oxidoreductase subunit alpha: vorB; 2-oxoglutarate/2-oxoacid ferredoxin oxidoreductase subunit beta: TREPR_3420; 2-oxoglutarate ferredoxin oxidoreductase subunit delta: TREPR_3422; 2-oxoglutarate ferredoxin oxidoreductase subunit gamma: TREPR_3419.
  2-Oxoglutarate <=> Succinyl-CoA. 2-Oxoglutarate + CoA + NAD+ <=> Succinyl-CoA + CO2 + NADH + H+ (R08549, EC 1.2.1.105). Catalysed by dihydrolipoyl dehydrogenase: TREPR_3835.
  L-Glutamate <=> 2-Oxoglutarate. 2 L-Glutamate + NADP+ <=> L-Glutamine + 2-Oxoglutarate + NADPH + H+ (R00114, EC 1.4.1.13). Catalysed by glutamate synthase (NADPH) large chain: gltB (TREPR_3466); glutamate synthase (NADPH) small chain: TREPR_3467.
  L-Glutamate <=> L-Glutamyl 5-phosphate. ATP + L-Glutamate <=> ADP + L-Glutamyl 5-phosphate (R00239, EC 2.7.2.11). Catalysed by glutamate 5-kinase: proB (TREPR_0149).
  L-Glutamate <=> N-Acetyl-L-glutamate. Acetyl-CoA + L-Glutamate <=> CoA + N-Acetyl-L-glutamate (R00259, EC 2.3.1.1). Catalysed by amino-acid N-acetyltransferase: argA (TREPR_3773); N-acetylglutamate synthase: TREPR_1830.
  N-Acetyl-L-glutamate <=> N-Acetyl-L-glutamate 5-phosphate. ATP + N-Acetyl-L-glutamate <=> ADP + N-Acetyl-L-glutamate 5-phosphate (R02649, EC 2.7.2.8). Catalysed by acetylglutamate kinase: argB (TREPR_3333).
  Uroporphyrinogen I <=> Coproporphyrinogen I. Uroporphyrinogen I <=> Coproporphyrinogen I + 4 CO2 (R04972, EC 4.1.1.37). Catalysed by uroporphyrinogen decarboxylase: TREPR_0475, TREPR_0756, TREPR_1312, TREPR_2998, TREPR_3020.
  3-Phospho-D-glycerate <=> 3-Phospho-D-glyceroyl phosphate. ATP + 3-Phospho-D-glycerate <=> ADP + 3-Phospho-D-glyceroyl phosphate (R01512, EC 2.7.2.3). Catalysed by phosphoglycerate kinase: pgk_2 (TREPR_0395), pgk_1 (TREPR_2453).
  3-Phospho-D-glycerate <=> 3-Phosphonooxypyruvate. 3-Phospho-D-glycerate + NAD+ <=> 3-Phosphonooxypyruvate + NADH + H+ (R01513, EC 1.1.1.95). Catalysed by D-3-phosphoglycerate dehydrogenase / 2-oxoglutarate reductase: TREPR_1968, TREPR_3802.
  L-Serine <=> Pyruvate. L-Serine <=> Pyruvate + Ammonia (R00220, EC 4.3.1.17). Catalysed by L-serine dehydratase: TREPR_1352.
  L-Serine <=> O-Phospho-L-serine. O-Phospho-L-serine + H2O <=> L-Serine + Orthophosphate (R00582, EC 3.1.3.3). Catalysed by phosphoserine / homoserine phosphotransferase: thrH.
  O-Phospho-L-serine <=> 3-Phosphonooxypyruvate. O-Phospho-L-serine + 2-Oxoglutarate <=> 3-Phosphonooxypyruvate + L-Glutamate (R04173, EC 2.6.1.52). Catalysed by phosphoserine aminotransferase: serC (TREPR_3803).
  L-Cystathionine <=> L-Homocysteine. L-Cystathionine + H2O <=> L-Homocysteine + Ammonia + Pyruvate (R01286, EC 4.4.1.13). Catalysed by cysteine-S-conjugate beta-lyase: TREPR_0629, TREPR_0836.
  L-Homocysteine <=> L-Methionine. 5-Methyltetrahydrofolate + L-Homocysteine <=> Tetrahydrofolate + L-Methionine (R00946, EC 2.1.1.13). Catalysed by 5-methyltetrahydrofolate--homocysteine methyltransferase: metH (TREPR_0120).
  2-(2'-Methylthio)ethylmalic acid <=> 3-(2'-Methylthio)ethylmalic acid (R08620, EC 4.2.1.170). Catalysed by 3-isopropylmalate/(R)-2-methylmalate dehydratase large subunit: TREPR_1637.
  2-Oxo-5-methylthiopentanoic acid <=> Homomethionine. 2-Oxo-5-methylthiopentanoic acid + L-Amino acid <=> Homomethionine + 2-Oxo acid (R08622, EC 2.6.1.-). Catalysed by branched-chain amino acid aminotransferase: ilvE.
  D-Glycerate <=> 2-Phospho-D-glycerate. D-Glycerate + ATP <=> 2-Phospho-D-glycerate + ADP (R08572, EC 2.7.1.165). Catalysed by glycerate 2-kinase: TREPR_1805.
  2-Phospho-D-glycerate <=> Phosphoenolpyruvate. 2-Phospho-D-glycerate <=> Phosphoenolpyruvate + H2O (R00658, EC 4.2.1.11). Catalysed by enolase 1/2/3: eno (TREPR_0776).
  2-Phospho-D-glycerate <=> 3-Phospho-D-glycerate (R01518, EC 5.4.2.12). Catalysed by 2,3-bisphosphoglycerate-independent phosphoglycerate mutase: gpmI (TREPR_2434).
  Ammonia <=> L-Glutamine. L-Glutamine + H2O <=> L-Glutamate + Ammonia (R00256, EC 6.3.5.5). Catalysed by carbamoyl-phosphate synthase large subunit: carB.
  L-Proline <=> (S)-1-Pyrroline-5-carboxylate. L-Proline + NAD+ <=> (S)-1-Pyrroline-5-carboxylate + NADH + H+ (R01248, EC 1.5.1.2). Catalysed by pyrroline-5-carboxylate reductase: proC (TREPR_0155).
  L-Proline <=> (S)-1-Pyrroline-5-carboxylate. L-Proline + NADP+ <=> (S)-1-Pyrroline-5-carboxylate + NADPH + H+ (R01251, EC 1.5.1.2). Catalysed by pyrroline-5-carboxylate reductase: proC.
  ATP + Glycerol <=> ADP + sn-Glycerol 3-phosphate (R00847, EC 2.7.1.30). Catalysed by glycerol kinase: glpK (TREPR_3330).
  Phosphatidate <=> CDP-diacylglycerol. CTP + Phosphatidate <=> Diphosphate + CDP-diacylglycerol (R01799, EC 2.7.7.41). Catalysed by phosphatidate cytidylyltransferase: cdsA_2 (TREPR_2674).
  Phosphatidate <=> 1-Acyl-sn-glycerol 3-phosphate. Phosphatidate + CoA <=> 1-Acyl-sn-glycerol 3-phosphate + Acyl-CoA (R02241, EC 2.3.1.51). Catalysed by 1-acyl-sn-glycerol-3-phosphate acyltransferase: TREPR_1913.
  ADP <=> ATP. ATP + NDP <=> ADP + Nucleoside triphosphate (R00331, EC 2.7.4.6). Catalysed by nucleoside-diphosphate kinase: TREPR_0612.
  L-Glutamate 5-semialdehyde <=> L-Glutamyl 5-phosphate. L-Glutamate 5-semialdehyde + Orthophosphate + NADP+ <=> L-Glutamyl 5-phosphate + NADPH + H+ (R03313, EC 1.2.1.41). Catalysed by glutamate-5-semialdehyde dehydrogenase: proA (TREPR_0148).
  N-Acetyl-L-glutamate 5-semialdehyde <=> N-Acetyl-L-glutamate 5-phosphate. N-Acetyl-L-glutamate 5-semialdehyde + Orthophosphate + NADP+ <=> N-Acetyl-L-glutamate 5-phosphate + NADPH + H+ (R03443, EC 1.2.1.38). Catalysed by N-acetyl-gamma-glutamyl-phosphate reductase: argC (TREPR_3332).
  L-Ornithine <=> Putrescine. L-Ornithine <=> Putrescine + CO2 (R00670, EC 4.1.1.17). Catalysed by ornithine decarboxylase: TREPR_3147.
  sn-Glycerol 3-phosphate <=> Glycerone phosphate. sn-Glycerol 3-phosphate + NAD+ <=> Glycerone phosphate + NADH + H+ (R00842, EC 1.1.1.94). Catalysed by glycerol-3-phosphate dehydrogenase (NAD(P)+): TREPR_0614.
  sn-Glycerol 3-phosphate <=> Glycerone phosphate. sn-Glycerol 3-phosphate + NADP+ <=> Glycerone phosphate + NADPH + H+ (R00844, EC 1.1.1.94). Catalysed by glycerol-3-phosphate dehydrogenase (NAD(P)+): TREPR_0614.
  D-Ribulose 5-phosphate <=> D-Xylulose 5-phosphate (R01529, EC 5.1.3.1). Catalysed by ribulose-phosphate 3-epimerase: rpe (TREPR_1719).
  D-Fructose 6-phosphate <=> D-Fructose 1,6-bisphosphate. ATP + D-Fructose 6-phosphate <=> ADP + D-Fructose 1,6-bisphosphate (R00756, EC 2.7.1.11). Catalysed by 6-phosphofructokinase 1: TREPR_0608; ATP-dependent phosphofructokinase / diphosphate-dependent phosphofructokinase: TREPR_3551.
  D-Fructose 1,6-bisphosphate <=> Glycerone phosphate + D-Glyceraldehyde 3-phosphate (R01068, EC 4.1.2.13). Catalysed by fructose-bisphosphate aldolase, class II: fba (TREPR_1085).
  D-Glyceraldehyde 3-phosphate <=> Glycerone phosphate (R01015, EC 5.3.1.1). Catalysed by triosephosphate isomerase (TIM): tpiA (TREPR_2452).
  D-Glyceraldehyde 3-phosphate <=> 3-Phospho-D-glyceroyl phosphate. D-Glyceraldehyde 3-phosphate + Orthophosphate + NAD+ <=> 3-Phospho-D-glyceroyl phosphate + NADH + H+ (R01061, EC 1.2.1.12, 1.2.1.59). Catalysed by glyceraldehyde 3-phosphate dehydrogenase (phosphorylating): gap (TREPR_2454); glyceraldehyde-3-phosphate dehydrogenase (NAD(P)+) (phosphorylating): TREPR_0394.
  D-Glyceraldehyde 3-phosphate <=> 3-Phospho-D-glyceroyl phosphate. D-Glyceraldehyde 3-phosphate + Orthophosphate + NADP+ <=> 3-Phospho-D-glyceroyl phosphate + NADPH + H+ (R01063, EC 1.2.1.59). Catalysed by glyceraldehyde-3-phosphate dehydrogenase (NAD(P)+) (phosphorylating): TREPR_0394.
  D-Glyceraldehyde 3-phosphate + D-Fructose 6-phosphate <=> D-Erythrose 4-phosphate + D-Xylulose 5-phosphate. D-Fructose 6-phosphate + D-Glyceraldehyde 3-phosphate <=> D-Erythrose 4-phosphate + D-Xylulose 5-phosphate (R01067, EC 2.2.1.1). Catalysed by transketolase: TREPR_0334, TREPR_0335, TREPR_0406, TREPR_0407, TREPR_1310, TREPR_1311.
  D-Glyceraldehyde 3-phosphate + Sedoheptulose 7-phosphate <=> D-Xylulose 5-phosphate + D-Ribose 5-phosphate. Sedoheptulose 7-phosphate + D-Glyceraldehyde 3-phosphate <=> D-Ribose 5-phosphate + D-Xylulose 5-phosphate (R01641, EC 2.2.1.1). Catalysed by transketolase: TREPR_0334, TREPR_0335, TREPR_0406, TREPR_0407, TREPR_1310, TREPR_1311.
  D-Ribose 5-phosphate <=> 5-Phospho-alpha-D-ribose 1-diphosphate. ATP + D-Ribose 5-phosphate <=> AMP + 5-Phospho-alpha-D-ribose 1-diphosphate (R01049, EC 2.7.6.1). Catalysed by ribose-phosphate pyrophosphokinase: TREPR_1722, TREPR_3654.
  D-Ribose 5-phosphate <=> D-Ribulose 5-phosphate (R01056, EC 5.3.1.6). Catalysed by ribose 5-phosphate isomerase B: rpiB (TREPR_1943).
  D-Fructose 6-phosphate <=> D-Fructose 1,6-bisphosphate. Diphosphate + D-Fructose 6-phosphate <=> Orthophosphate + D-Fructose 1,6-bisphosphate (R00764, EC 2.7.1.90). Catalysed by diphosphate-dependent phosphofructokinase: TREPR_1621; ATP-dependent phosphofructokinase / diphosphate-dependent phosphofructokinase: TREPR_3551.
  2-Oxoadipate <=> Glutaryl-CoA. 2-Oxoadipate + CoA + NAD+ <=> Glutaryl-CoA + CO2 + NADH + H+ (R01933, EC 1.2.1.-). Catalysed by dihydrolipoyl dehydrogenase: TREPR_3835.
  Indole <=> L-Tryptophan. L-Serine + Indole <=> L-Tryptophan + H2O (R00674, EC 4.2.1.20). Catalysed by tryptophan synthase alpha chain: trpA; tryptophan synthase beta chain: trpB; tryptophan synthase beta chain: TREPR_0456.
  Prephenate <=> 3-(4-Hydroxyphenyl)pyruvate. Prephenate + NAD+ <=> 3-(4-Hydroxyphenyl)pyruvate + CO2 + NADH + H+ (R01728, EC 1.3.1.12). Catalysed by prephenate dehydrogenase: TREPR_3227.
  Isocitrate <=> Oxalosuccinate. Isocitrate + NADP+ <=> Oxalosuccinate + NADPH + H+ (R01899, EC 1.1.1.42). Catalysed by isocitrate dehydrogenase: TREPR_2661.
  Oxalosuccinate <=> 2-Oxoglutarate. Oxalosuccinate <=> 2-Oxoglutarate + CO2 (R00268, EC 1.1.1.42). Catalysed by isocitrate dehydrogenase: TREPR_2661.
  (S)-Malate <=> Fumarate. (S)-Malate <=> Fumarate + H2O (R01082, EC 4.2.1.2). Catalysed by fumarate hydratase subunit alpha: ttdA (TREPR_1306); fumarate hydratase subunit beta: fumB (TREPR_1307).
  D-Glucose 1-phosphate <=> alpha-D-Glucose 6-phosphate (R00959, EC 5.4.2.2). Catalysed by phosphoglucomutase: TREPR_1681, TREPR_2725.
  alpha-D-Glucose 6-phosphate <=> beta-D-Glucose 6-phosphate (R02739, EC 5.3.1.9). Catalysed by glucose-6-phosphate isomerase: pgi (TREPR_2249).
  alpha-D-Glucose 6-phosphate <=> beta-D-Fructose 6-phosphate (R02740, EC 5.3.1.9). Catalysed by glucose-6-phosphate isomerase: pgi.
  alpha-D-Glucose 6-phosphate <=> D-Fructose 6-phosphate (R13199, EC 5.3.1.9). Catalysed by glucose-6-phosphate isomerase: pgi.
  D-Glucose 1-phosphate <=> D-Glucose 6-phosphate (R08639, EC 5.4.2.2). Catalysed by phosphoglucomutase: TREPR_1681, TREPR_2725.
  D-Glucose 6-phosphate <=> D-Glucose. ATP + D-Glucose <=> ADP + D-Glucose 6-phosphate (R00299, EC 2.7.1.1). Catalysed by hexokinase: TREPR_1339.
  D-Glucose 6-phosphate <=> D-Fructose 6-phosphate (R00771, EC 5.3.1.9). Catalysed by glucose-6-phosphate isomerase: pgi.
  1D-myo-Inositol 3-phosphate <=> myo-Inositol. 1D-myo-Inositol 3-phosphate + H2O <=> myo-Inositol + Orthophosphate (R01187, EC 3.1.3.25). Catalysed by myo-inositol-1(or 4)-monophosphatase: TREPR_0660.
  myo-Inositol <=> 2,4,6/3,5-Pentahydroxycyclohexanone. myo-Inositol + NAD+ <=> 2,4,6/3,5-Pentahydroxycyclohexanone + NADH + H+ (R01183, EC 1.1.1.18). Catalysed by myo-inositol 2-dehydrogenase / D-chiro-inositol 1-dehydrogenase: TREPR_0399, TREPR_0408.
  Starch <=> D-Glucose 1-phosphate. Starch + Orthophosphate <=> Amylose + D-Glucose 1-phosphate (R02111, EC 2.4.1.1). Catalysed by glycogen phosphorylase: malP (TREPR_2775); 4-alpha-glucanotransferase: malQ (TREPR_0223), TREPR_0240; 4-alpha-glucanotransferase: TREPR_1751.
  Starch <=> Maltose + Dextrin. Starch <=> Dextrin + Maltose (R02112, EC 3.2.1.133). Catalysed by cyclomaltodextrinase / maltogenic alpha-amylase / neopullulanase: TREPR_3704.
  Maltodextrin <=> Maltose. Maltodextrin + H2O <=> Maltose (R11262, EC 3.2.1.133). Catalysed by cyclomaltodextrinase / maltogenic alpha-amylase / neopullulanase: TREPR_3704.
  L-Homoserine <=> O-Succinyl-L-homoserine. Succinyl-CoA + L-Homoserine <=> CoA + O-Succinyl-L-homoserine (R01777, EC 2.3.1.46). Catalysed by homoserine O-succinyltransferase/O-acetyltransferase: metA (TREPR_0373).
  O-Succinyl-L-homoserine <=> Succinate + L-Cystathionine. O-Succinyl-L-homoserine + L-Cysteine <=> L-Cystathionine + Succinate (R03260, EC 2.5.1.48). Catalysed by cystathionine gamma-synthase: TREPR_0630.
  L-Threonine <=> Glycine. L-Threonine <=> Glycine + Acetaldehyde (R00751, EC 4.1.2.48). Catalysed by threonine aldolase: TREPR_1108.
  Aminofructose 6-phosphate <=> Iminoerythrose 4-phosphate. Aminofructose 6-phosphate + D-Ribose 5-phosphate <=> Iminoerythrose 4-phosphate + Sedoheptulose 7-phosphate (R06590, EC 2.2.1.1). Catalysed by transketolase: TREPR_0334, TREPR_0335, TREPR_0406, TREPR_0407, TREPR_1310, TREPR_1311.
  AMP <=> ADP. ATP + AMP <=> 2 ADP (R00127, EC 2.7.4.3). Catalysed by adenylate kinase: TREPR_0854.
  IMP <=> 1-(5'-Phosphoribosyl)-5-formamido-4-imidazolecarboxamide. IMP + H2O <=> 1-(5'-Phosphoribosyl)-5-formamido-4-imidazolecarboxamide (R01127, EC 3.5.4.10). Catalysed by phosphoribosylaminoimidazolecarboxamide formyltransferase / IMP cyclohydrolase: TREPR_3778.
  IMP <=> Xanthosine 5'-phosphate. IMP + NAD+ + H2O <=> Xanthosine 5'-phosphate + NADH + H+ (R01130, EC 1.1.1.205). Catalysed by IMP dehydrogenase: guaB (TREPR_0226).
  Xanthosine 5'-phosphate <=> Xanthosine. Xanthosine 5'-phosphate + H2O <=> Xanthosine + Orthophosphate (R02719, EC 3.1.3.5). Catalysed by 5'/3'-nucleotidase: TREPR_2800; 5'-nucleotidase / UDP-sugar diphosphatase: TREPR_1357, TREPR_2839, TREPR_2953, TREPR_3569.
  Xanthosine <=> Xanthine. Xanthosine + Orthophosphate <=> Xanthine + alpha-D-Ribose 1-phosphate (R02297, EC 2.4.2.1). Catalysed by purine-nucleoside phosphorylase: TREPR_0680, deoD (TREPR_0918).
  Sulfate <=> Adenylyl sulfate. ATP + Sulfate <=> Diphosphate + Adenylyl sulfate (R00529, EC 2.7.7.4). Catalysed by sulfate adenylyltransferase subunit 1: TREPR_0249; sulfate adenylyltransferase subunit 2: TREPR_0250.
  L-Asparagine <=> L-Aspartate. ATP + L-Aspartate + L-Glutamine + H2O <=> AMP + Diphosphate + L-Asparagine + L-Glutamate (R00578, EC 6.3.5.4). Catalysed by asparagine synthase (glutamine-hydrolysing): asnB (TREPR_0340).
  Ethanol <=> Acetaldehyde. Ethanol + NAD+ <=> Acetaldehyde + NADH + H+ (R00754, EC 1.1.1.1). Catalysed by acetaldehyde dehydrogenase / alcohol dehydrogenase: TREPR_3297.
  5-Phosphoribosylamine <=> 5-Phospho-alpha-D-ribose 1-diphosphate. 5-Phosphoribosylamine + Diphosphate + L-Glutamate <=> L-Glutamine + 5-Phospho-alpha-D-ribose 1-diphosphate + H2O (R01072, EC 2.4.2.14). Catalysed by amidophosphoribosyltransferase: purF (TREPR_3786).
  L-Leucine <=> 4-Methyl-2-oxopentanoate. L-Leucine + 2-Oxoglutarate <=> 4-Methyl-2-oxopentanoate + L-Glutamate (R01090, EC 2.6.1.42). Catalysed by branched-chain amino acid aminotransferase: ilvE.
  alpha-D-Glucose <=> beta-D-Glucose (R01602, EC 5.1.3.3). Catalysed by aldose 1-epimerase: TREPR_2660.
  beta-D-Glucose <=> beta-D-Glucose 6-phosphate. ATP + beta-D-Glucose <=> ADP + beta-D-Glucose 6-phosphate (R01600, EC 2.7.1.1). Catalysed by hexokinase: TREPR_1339.
  Apo-[acyl-carrier protein] <=> Acyl-carrier protein. CoA + Apo-[acyl-carrier protein] <=> Adenosine 3',5'-bisphosphate + Acyl-carrier protein (R01625, EC 2.7.8.7). Catalysed by holo-[acyl-carrier protein] synthase: acpS (TREPR_1938).
  alpha-D-Glucose <=> alpha-D-Glucose 6-phosphate. ATP + alpha-D-Glucose <=> ADP + alpha-D-Glucose 6-phosphate (R01786, EC 2.7.1.1). Catalysed by hexokinase: TREPR_1339.
  N-Acetylornithine <=> N-Acetyl-L-glutamate 5-semialdehyde. N-Acetylornithine + 2-Oxoglutarate <=> N-Acetyl-L-glutamate 5-semialdehyde + L-Glutamate (R02283, EC 2.6.1.11). Catalysed by acetylornithine/N-succinyldiaminopimelate aminotransferase: TREPR_3334.
  Prunasin <=> Mandelonitrile. Prunasin + H2O <=> Mandelonitrile + D-Glucose (R02558, EC 3.2.1.21). Catalysed by beta-glucosidase: TREPR_1329; beta-glucosidase: TREPR_1605, TREPR_1611.
  (R,R)-Butane-2,3-diol <=> (R)-Acetoin. (R,R)-Butane-2,3-diol + NAD+ <=> (R)-Acetoin + NADH + H+ (R02946, EC 1.1.1.4). Catalysed by (R,R)-butanediol dehydrogenase / meso-butanediol dehydrogenase / diacetyl reductase: TREPR_3602.
  Prunasin <=> Amygdalin. Prunasin + D-Glucose <=> Amygdalin + H2O (R02985, EC 3.2.1.21). Catalysed by beta-glucosidase: TREPR_1329; beta-glucosidase: TREPR_1605, TREPR_1611.
  5-Phosphoribosylamine <=> 5'-Phosphoribosylglycinamide. ATP + 5-Phosphoribosylamine + Glycine <=> ADP + Orthophosphate + 5'-Phosphoribosylglycinamide (R04144, EC 6.3.4.13). Catalysed by phosphoribosylamine---glycine ligase: purD (TREPR_3774).
  5'-Phosphoribosylglycinamide <=> 5'-Phosphoribosyl-N-formylglycinamide. 10-Formyltetrahydrofolate + 5'-Phosphoribosylglycinamide <=> Tetrahydrofolate + 5'-Phosphoribosyl-N-formylglycinamide (R04325, EC 2.1.2.2). Catalysed by phosphoribosylglycinamide formyltransferase 1: purN (TREPR_3780).
  5'-Phosphoribosyl-N-formylglycinamide <=> 2-(Formamido)-N1-(5'-phosphoribosyl)acetamidine. ATP + 5'-Phosphoribosyl-N-formylglycinamide + L-Glutamine + H2O <=> ADP + Orthophosphate + 2-(Formamido)-N1-(5'-phosphoribosyl)acetamidine + L-Glutamate (R04463, EC 6.3.5.3). Catalysed by phosphoribosylformylglycinamidine synthase: TREPR_1070.
  2-(Formamido)-N1-(5'-phosphoribosyl)acetamidine <=> Aminoimidazole ribotide. ATP + 2-(Formamido)-N1-(5'-phosphoribosyl)acetamidine <=> ADP + Orthophosphate + Aminoimidazole ribotide (R04208, EC 6.3.3.1). Catalysed by phosphoribosylformylglycinamidine cyclo-ligase: purM (TREPR_3782).
  5-Carboxyamino-1-(5-phospho-D-ribosyl)imidazole <=> 1-(5-Phospho-D-ribosyl)-5-amino-4-imidazolecarboxylate (R07405, EC 5.4.99.18). Catalysed by 5-(carboxyamino)imidazole ribonucleotide mutase: purE (TREPR_3788).
  1-(5-Phospho-D-ribosyl)-5-amino-4-imidazolecarboxylate <=> 1-(5'-Phosphoribosyl)-5-amino-4-(N-succinocarboxamide)-imidazole. ATP + 1-(5-Phospho-D-ribosyl)-5-amino-4-imidazolecarboxylate + L-Aspartate <=> ADP + Orthophosphate + 1-(5'-Phosphoribosyl)-5-amino-4-(N-succinocarboxamide)-imidazole (R04591, EC 6.3.2.6). Catalysed by phosphoribosylaminoimidazole-succinocarboxamide synthase: purC (TREPR_3787).
  1-(5'-Phosphoribosyl)-5-amino-4-(N-succinocarboxamide)-imidazole <=> 1-(5'-Phosphoribosyl)-5-amino-4-imidazolecarboxamide. 1-(5'-Phosphoribosyl)-5-amino-4-(N-succinocarboxamide)-imidazole <=> Fumarate + 1-(5'-Phosphoribosyl)-5-amino-4-imidazolecarboxamide (R04559, EC 4.3.2.2). Catalysed by adenylosuccinate lyase: TREPR_0227.
  1-(5'-Phosphoribosyl)-5-amino-4-imidazolecarboxamide <=> 1-(5'-Phosphoribosyl)-5-formamido-4-imidazolecarboxamide. 10-Formyltetrahydrofolate + 1-(5'-Phosphoribosyl)-5-amino-4-imidazolecarboxamide <=> Tetrahydrofolate + 1-(5'-Phosphoribosyl)-5-formamido-4-imidazolecarboxamide (R04560, EC 2.1.2.3). Catalysed by phosphoribosylaminoimidazolecarboxamide formyltransferase / IMP cyclohydrolase: TREPR_3778.
  meso-2,3-Butanediol <=> (S)-Acetoin. meso-2,3-Butanediol + NAD+ <=> (S)-Acetoin + NADH + H+ (R10504, EC 1.1.1.-). Catalysed by (R,R)-butanediol dehydrogenase / meso-butanediol dehydrogenase / diacetyl reductase: TREPR_3602.
  Links Sinigrin and Sinigrin-6-phosphate. Sinigrin + Protein N(pi)-phospho-L-histidine <=> Sinigrin-6-phosphate + Protein histidine (R13791, EC 2.7.1.-). Catalysed by beta-glucoside PTS system EIICBA component: TREPR_2954.
  D-Fructose <=> D-Fructose 6-phosphate. ATP + D-Fructose <=> ADP + D-Fructose 6-phosphate (R00760, EC 2.7.1.1, 2.7.1.4). Catalysed by hexokinase: TREPR_1339; fructokinase: TREPR_3599.
  Enzyme N6-(dihydrolipoyl)lysine + NAD+ <=> Enzyme N6-(lipoyl)lysine + NADH + H+ (R07618, EC 1.8.1.4). Catalysed by dihydrolipoyl dehydrogenase: TREPR_3835.
  Sinigrin-6-phosphate + H2O <=> Allyl isothiocyanate + Sulfate + D-Glucose 6-phosphate (R13792, EC 3.2.1.86). Catalysed by 6-phospho-beta-glucosidase: TREPR_0470, TREPR_2952.

[Other genes on the map]
  TREPR_1839: pyruvate, phosphate dikinase (Pyruvate, orthophosphatedikinase) [K01006; EC 2.7.9.1]
  ppdK (TREPR_2255): pyruvate, phosphate dikinase [K01006; EC 2.7.9.1]

The pathway described above: Biosynthesis of secondary metabolites - Treponema primitia
KEGG pathway tpi01110

[Modules complete in this genome]
  Valine/isoleucine biosynthesis, pyruvate => valine / 2-oxobutanoate => isoleucine (M00019)
  Cysteine biosynthesis, serine => cysteine (M00021)
  Shikimate pathway, phosphoenolpyruvate + erythrose-4P => chorismate (M00022)
  Threonine biosynthesis, aspartate => homoserine => threonine (M00018)
  Leucine biosynthesis, 2-oxoisovalerate => 2-oxoisocaproate (M00432)
  dTDP-L-Rha biosynthesis, Glc-1P => dTDP-L-Rha (M00793)
